Path2Models BMID000000142630: Naphthalene degradation
Organism: Bacillus subtilis subsp. natto (strain BEST195)
2 reactions and 1 gene.
The model assigns no subsystems; reactions are grouped by the KEGG pathway of their KEGG reaction, so a group may be only a fragment of its pathway. Arrows are two-way because the pipeline did not curate directions.

1. 1-hydroxymethylnaphthalene:NAD+ oxidoreductase (MNXR16994_i), EC 1.1.1.1
   H(+) + NADH(2-) + 1-naphthaldehyde ⇌ (1-naphthyl)methanol + NAD(+)  (intracellular)
   Genes: BSNT_03911

2. (2-naphthyl)methanol:NAD+ oxidoreductase (MNXR12173_i), EC 1.1.1.1, 1.1.1.90
   H(+) + NADH(2-) + 2-naphthaldehyde ⇌ (2-naphthyl)methanol + NAD(+)  (intracellular)
   Genes: BSNT_03911